inosine-5'-phosphate biosynthesis III in an organism or community that the file does not name
Subsystem of L_lactis_3A (DriesClose/Validation-PaRMMoSaHN), a genome-scale metabolic model of an organism or community that the file does not name. It holds 8 reactions and 5 genes.

- Adenylosuccinate ⇌ AMP + Fumarate in the cytosol. N6-(1,2-dicarboxyethyl)AMP AMP-lyase (fumarate-forming) (EC 4.3.2.2), encoded by EABAIN_08855.
- SAICAR ⇌ H+ + Fumarate + AICAR in the cytosol. 1-(5'-Phosphoribosyl)-5-amino-4-(N-succinocarboxamide)-imidazole AMP-lyase (EC 4.3.2.2), encoded by EABAIN_08855.
- H2O + IMP ⇌ FAICAR in the cytosol. IMP 1,2-hydrolase (decyclizing) (EC 3.5.4.10), encoded by EABAIN_07835.
- ATP + H2CO3 + AIR → Phosphate + H+ + ADP + 5-phosphoribosyl-5-carboxyaminoimidazole in the cytosol. 5-amino-1-(5-phospho-D-ribosyl)imidazole:carbon-dioxide ligase (ADP-forming) (EC 6.3.4.18), encoded by EABAIN_07805.
- 5-phosphoribosyl-5-carboxyaminoimidazole ⇌ 5'-Phosphoribosyl-4-carboxy-5-aminoimidazole in the cytosol. 5-carboxyamino-1-(5-phospho-D-ribosyl)imidazole carboxymutase (EC 5.4.99.18), encoded by EABAIN_07810.
- ATP + L-Aspartate + 5'-Phosphoribosyl-4-carboxy-5-aminoimidazole → Phosphate + H+ + ADP + SAICAR in the cytosol. 1-(5-Phosphoribosyl)-5-amino-4-carboxyimidazole:L-aspartate ligase (ADP-forming) (EC 6.3.2.6), encoded by EABAIN_07915.
- ATP + H2CO3 + AIR → Phosphate + H+ + ADP + 5'-Phosphoribosyl-4-carboxy-5-aminoimidazole in the cytosol. NCAIR synthetase and NCAIR mutase (EC 6.3.4.18), encoded by EABAIN_07805.
- H2O + CO2 + ATP + AIR → Phosphate + 2 H+ + ADP + 5'-Phosphoribosyl-4-carboxy-5-aminoimidazole in the cytosol. phosphoribosylaminoimidazole carboxylase (ATP-dependent) (EC 6.3.4.18), encoded by EABAIN_07805.